Bacteroides_massiliensis_B846dnLKV334 (opencobra/cobratoolbox): Fatty acid oxidation
Organism: Phocaeicola massiliensis
17 reactions and 10 genes.

reaction | equation | compartment | EC | gene rule | PMID
ACCOAC: acetyl-CoA carboxylase | ATP + Acetyl-CoA + Bicarbonate -> H+ + ADP + phosphate + Malonyl-CoA | cytosol | 6.4.1.2 | 1121098.3.peg.1534 | -
MCOATA: Malonyl-CoA-ACP transacylase | acyl carrier protein + Malonyl-CoA <-> CoA + Malonyl-[acyl-carrier protein] | cytosol | 2.3.1.-, 2.3.1.0, 2.3.1.39 | 1121098.3.peg.1534 | -
ACOATA: Acetyl-CoA ACP transacylase | acyl carrier protein + Acetyl-CoA <-> CoA + Acetyl-ACP | cytosol | 2.3.1.-, 2.3.1.179, 2.3.1.180 | g.29559.CDS.3446 and g.29559.CDS.2010 | -
FACOAL140: fatty-acid--CoA ligase (tetradecanoate) | ATP + CoA + tetradecanoate (n-C14:0) <-> AMP + Diphosphate + Tetradecanoyl-CoA (n-C14:0CoA) | cytosol | - | g.29559.CDS.2932 or g.29559.CDS.212 or g.29559.CDS.1834 or g.29559.CDS.2675 or g.29559.CDS.2887 or g.29559.CDS.1409 | -
FACOAL161: fatty-acid--CoA ligase (hexadecenoate) | ATP + CoA + Hexadecenoate (n-C16:1) <-> AMP + Diphosphate + Hexadecenoyl-CoA (n-C16:1CoA) | cytosol | - | g.29559.CDS.2932 or g.29559.CDS.212 or g.29559.CDS.2675 or g.29559.CDS.1834 or g.29559.CDS.2887 or g.29559.CDS.1409 | -
FACOALAI15: fatty-acid--CoA ligase (ANTEISO15) | ATP + CoA + Fatty acid (Anteiso-C15:0) <-> AMP + Diphosphate + fa4coa,Anteiso-C15:0 CoA Anteisopentadecanoyl-CoA | cytosol | - | g.29559.CDS.2932 or g.29559.CDS.212 or g.29559.CDS.1834 or g.29559.CDS.2675 or g.29559.CDS.2887 or g.29559.CDS.1409 | -
FACOALAI17: fatty-acid--CoA ligase (ANTEISO17) | ATP + CoA + Fatty acid (Anteiso-C17:0) <-> AMP + Diphosphate + fa12coa,Anteiso-C17:0 CoA Anteisoheptadecanoyl-CoA | cytosol | - | g.29559.CDS.2887 or g.29559.CDS.1409 or g.29559.CDS.2932 or g.29559.CDS.212 or g.29559.CDS.1834 or g.29559.CDS.2675 | -
FACOALI14: fatty-acid--CoA ligase (ISO14) | ATP + CoA + Fatty acid (Iso-C14:0) <-> AMP + Diphosphate + fa1coa,Iso-C14:0 CoA Isotetradecanoyl-CoA | cytosol | - | g.29559.CDS.2887 or g.29559.CDS.1409 or g.29559.CDS.212 or g.29559.CDS.2932 or g.29559.CDS.1834 or g.29559.CDS.2675 | -
FACOALI15: fatty-acid--CoA ligase (ISO15) | ATP + CoA + Fatty acid (Iso-C15:0) <-> AMP + Diphosphate + fa3coa,Iso-C15:0 CoA Isopentadecanoyl-CoA | cytosol | - | g.29559.CDS.2675 or g.29559.CDS.1834 or g.29559.CDS.212 or g.29559.CDS.2932 or g.29559.CDS.1409 or g.29559.CDS.2887 | -
FACOALI16: fatty-acid--CoA ligase (ISO16) | ATP + CoA + Fatty acid (iso-C16:0) <-> AMP + Diphosphate + fa6coa,Iso-C16:0 CoA Isohexadecanoyl-CoA | cytosol | - | g.29559.CDS.1834 or g.29559.CDS.2675 or g.29559.CDS.2932 or g.29559.CDS.212 or g.29559.CDS.1409 or g.29559.CDS.2887 | -
FACOALI17: fatty-acid--CoA ligase (ISO17) | ATP + CoA + Fatty acid (Iso-C17:0) <-> AMP + Diphosphate + fa11coa, Iso-C17:0 CoA Isoheptadecanoyl-CoA | cytosol | - | g.29559.CDS.2887 or g.29559.CDS.1409 or g.29559.CDS.2932 or g.29559.CDS.212 or g.29559.CDS.1834 or g.29559.CDS.2675 | -
FACOAE160: fatty-acid-CoA thioesterase (hexadecanoate) | H2O + Palmitoyl-CoA (n-C16:0CoA) -> H+ + CoA + Hexadecanoate (n-C16:0) | cytosol | 3.1.2.2, 3.1.2.22 | g.29559.CDS.2782 | -
FACOAL160: fatty-acid--CoA ligase (hexadecanoate) | ATP + CoA + Hexadecanoate (n-C16:0) <-> AMP + Diphosphate + Palmitoyl-CoA (n-C16:0CoA) | cytosol | 6.2.1.3 | g.29559.CDS.2887 or g.29559.CDS.1409 or g.29559.CDS.212 or g.29559.CDS.2932 or g.29559.CDS.1834 or g.29559.CDS.2675 | -
FACOAE180: fatty-acid-CoA thioesterase (octadecanoate) | H2O + Stearoyl-CoA (n-C18:0CoA) -> H+ + CoA + octadecanoate (n-C18:0) | cytosol | 3.1.2.2 | g.29559.CDS.2782 | -
FACOAL180: fatty-acid--CoA ligase (octadecanoate) | ATP + CoA + octadecanoate (n-C18:0) <-> AMP + Diphosphate + Stearoyl-CoA (n-C18:0CoA) | cytosol | 6.2.1.3 | g.29559.CDS.2887 or g.29559.CDS.1409 or g.29559.CDS.212 or g.29559.CDS.2932 or g.29559.CDS.1834 or g.29559.CDS.2675 | -
FACOAE181: fatty-acid-CoA thioesterase (octadecenoate) | H2O + Octadecenoyl-CoA (n-C18:1CoA) -> H+ + CoA + octadecenoate (n-C18:1) | cytosol | - | g.29559.CDS.2782 | -
FACOAL181: fatty-acid--CoA ligase (octadecenoate) | ATP + CoA + octadecenoate (n-C18:1) <-> AMP + Diphosphate + Octadecenoyl-CoA (n-C18:1CoA) | cytosol | - | g.29559.CDS.2675 or g.29559.CDS.1834 or g.29559.CDS.212 or g.29559.CDS.2932 or g.29559.CDS.1409 or g.29559.CDS.2887 | -